# Degradation of flavonoids - Brevibacterium sp. JSBI002
KEGG pathway brej00946
Organism: Brevibacterium sp. JSBI002 (Prokaryotes > Bacteria > Actinomycetota > Brevibacterium)
Genes are placed on KEGG's reference pathway by orthology. The organism may not use every step.
Only part of this genome's gene assignments is listed here.
Class: Metabolism > Biosynthesis of other secondary metabolites

## Reactions
- Daidzin => Daidzein. Daidzin + H2O <=> Daidzein + beta-D-Glucose (R13051, EC 3.2.1.21). Catalysed by beta-glucosidase: LJ362_07760.
- Genistin => Genistein. Genistin + H2O <=> Genistein + beta-D-Glucose (R13052, EC 3.2.1.21). Catalysed by beta-glucosidase: LJ362_07760.
- Isoquercitrin => Quercetin. Isoquercitrin + H2O <=> Quercetin + beta-D-Glucose (R13065, EC 3.2.1.21). Catalysed by beta-glucosidase: LJ362_07760.
- Naringenin 7-O-beta-D-glucoside => Naringenin. Naringenin 7-O-beta-D-glucoside + H2O <=> Naringenin + beta-D-Glucose (R13081, EC 3.2.1.21). Catalysed by beta-glucosidase: LJ362_07760.
